A KEGG organism pathway
Organism: Rickettsia endosymbiont of Culicoides impunctatus (Prokaryotes > Bacteria > Alphaproteobacteria > Rickettsia)
The steps and any description are KEGG's general ones. This genome's genes are matched to them by orthology.
Only part of this genome's gene assignments is listed here.

Reactions
- L-Valine <=> 3-Methyl-2-oxobutanoic acid. L-Valine + 2-Oxoglutarate <=> 3-Methyl-2-oxobutanoic acid + L-Glutamate (R01214, EC 2.6.1.42). Catalysed by branched-chain amino acid aminotransferase: LF885_00415.
- Dephospho-CoA => CoA. ATP + Dephospho-CoA <=> ADP + CoA (R00130, EC 2.7.1.24). Catalysed by dephospho-CoA kinase: coaE (LF885_03255).
- CoA + Apo-[acyl-carrier protein] => Acyl-carrier protein + Adenosine 3',5'-bisphosphate. CoA + Apo-[acyl-carrier protein] <=> Adenosine 3',5'-bisphosphate + Acyl-carrier protein (R01625, EC 2.7.8.7). Catalysed by holo-[acyl-carrier protein] synthase: acpS (LF885_04650).

Name of this pathway: Pantothenate and CoA biosynthesis - Rickettsia endosymbiont of Culicoides impunctatus
KEGG pathway rem00770
Class: Metabolism > Metabolism of cofactors and vitamins
